1441379.3 (emmamglass/PATHGENN): Glutathione metabolism
Organism: Mycoplasmoides pneumoniae M29
3 reactions and 2 genes.
The model file names no subsystems; reactions are grouped by the subsystem or pathway that their identifiers have in BiGG, VMH, KEGG or MetaCyc, so a group may be only a fragment of its pathway.
Identifiers like cat:CA2559_02575 are KEGG genes, often of other species, which seem to stand in for this genome's matching genes.

1. Glutathione Reductase (Nadph) (rxn32133_c), EC 1.6.4.2, 1.8.1.7
   Oxidized glutathione + NADPH + H+ <-> NADP + 2 GSH  (cytosol)
   Genes: cat:CA2559_02575

2. Cytosol Aminopeptidase (rxn31689_c), EC 3.4.11.1, 3.4.11.2, 3.4.11.23
   R-S-Cysteinylglycine + H2O <-> R-S-Alanine + Glycine  (cytosol)
   Genes: mpn:MPN572

3. L-cysteinylglycine dipeptidase (rxn32991_c), EC 3.4.11.1, 3.4.11.2, 3.4.11.23
   Cys-Gly + H2O <-> L-Cysteine + Glycine  (cytosol)
   Genes: mpn:MPN572